Terpenoid backbone biosynthesis in Campylobacter jejuni subsp jejuni H22082
Subsystem of AGORA2 Campylobacter jejuni subsp jejuni H22082, a genome-scale metabolic model of Campylobacter jejuni subsp jejuni H22082, version 2.01. It holds 15 reactions and 10 genes.

reaction | equation | compartment | EC | gene rule | PMID
1-deoxy-D-xylulose 5-phosphate synthase | Glyceraldehyde 3-phosphate + H+ + Pyruvate -> CO2 + 1-deoxy-D-xylulose 5-phosphate | cytosol | 4.1.3.37 | 885274.3.112.peg | -
1-deoxy-D-xylulose reductoisomerase, reversible | 1-deoxy-D-xylulose 5-phosphate + H+ + NADPH <-> 2-C-methyl-D-erythritol 4-phosphate + NADP+ | cytosol | 1.1.1.267 | CJJH22082_RS0101290 or WP_002884178.1 | -
2-C-methyl-D-erythritol 4-phosphate cytidylyltransferase | 2-C-methyl-D-erythritol 4-phosphate + CTP + H+ -> 4-(cytidine 5-diphospho)-2-C-methyl-D-erythritol + Diphosphate | cytosol | 2.7.7.60 | CJJH22082_RS0107325 | -
4-(cytidine 5-diphospho)-2-C-methyl-D-erythritol kinase | 4-(cytidine 5-diphospho)-2-C-methyl-D-erythritol + ATP -> 2-phospho-4-(cytidine 5-diphospho)-2-C-methyl-D-erythritol + ADP + H+ | cytosol | 2.7.1.148 | CJJH22082_RS0106375 | -
2-C-methyl-D-erythritol 2,4-cyclodiphosphate synthase | 2-phospho-4-(cytidine 5-diphospho)-2-C-methyl-D-erythritol -> 2-C-methyl-D-erythritol 2,4-cyclodiphosphate + CMP | cytosol | 4.6.1.12 | CJJH22082_RS0107325 | -
2C-methyl-D-erythritol 2,4 cyclodiphosphate dehydratase | 2-C-methyl-D-erythritol 2,4-cyclodiphosphate + NADH -> 1-hydroxy-2-methyl-2-(E)-butenyl 4-diphosphate + H2O + NAD+ | cytosol | 1.17.7.1 | CJJH22082_RS0101640 | -
1-hydroxy-2-methyl-2-(E)-butenyl 4-diphosphate reductase (dmpp) | 1-hydroxy-2-methyl-2-(E)-butenyl 4-diphosphate + H+ + NADH -> Dimethylallyl diphosphate + H2O + NAD+ | cytosol | 1.17.1.2 | WP_002857098.1 or CJJH22082_RS0105300 | -
4-hydroxy-3-methylbut-2-enyl diphosphate reductase (NADP), reversible | 1-hydroxy-2-methyl-2-(E)-butenyl 4-diphosphate + H+ + NADPH <-> Dimethylallyl diphosphate + H2O + NADP+ | cytosol | 1.17.1.2 | WP_002857098.1 or CJJH22082_RS0105300 | -
dimethylallyl-diphosphate:leachianone-G 2-dimethylallyltransferase | Dimethylallyl diphosphate + Leachianone G <-> Diphosphate + Sophoraflavanone G | cytosol | - | CJJH22082_RS0107000 | -
1-hydroxy-2-methyl-2-(E)-butenyl 4-diphosphate reductase (ipdp) | 1-hydroxy-2-methyl-2-(E)-butenyl 4-diphosphate + H+ + NADH -> H2O + Isopentenyl diphosphate + NAD+ | cytosol | 1.17.1.2 | WP_002857098.1 or CJJH22082_RS0105300 | -
all-trans-Heptaprenyltransferase | all-trans-Heptaprenyl diphosphate + Isopentenyl diphosphate -> all-trans-Octaprenyl diphosphate + Diphosphate | cytosol | 2.5.1.90 | - | -
trans-hexaprenyltranstransferase | all-trans-Hexaprenyl diphosphate + Isopentenyl diphosphate -> all-trans-Heptaprenyl diphosphate + Diphosphate | cytosol | 2.5.1.30 | - | -
Hexaprenyl-pyrophosphate-synthase | Farnesyl diphosphate + 3 Isopentenyl diphosphate -> all-trans-Hexaprenyl diphosphate + 3 Diphosphate | cytosol | 2.5.1.83 | - | -
isopentenyl-diphosphateNAD(P)+ oxidoreductase | 1-hydroxy-2-methyl-2-(E)-butenyl 4-diphosphate + H+ + NADPH -> H2O + Isopentenyl diphosphate + NADP+ | cytosol | 1.17.1.2 | WP_002857098.1 or CJJH22082_RS0105300 | -
S-prenyl-L-cysteine:oxygen oxidoreductase | H2O + O2 + Prenyl-L-cysteine -> L-cysteine + Hydrogen peroxide + Prenal | cytosol | - | WP_002852283.1 | -